One subsystem of AGORA 1.03 Clostridium sp M62/1, a genome-scale metabolic model of Clostridium sp M62/1: 15 reactions and 18 genes.

reaction | equation | compartment | EC | gene rule | PMID
Carbamoyl-Phosphate Synthase (Glutamine-Hydrolysing) | 2 ATP + L-glutamine + H2O + Bicarbonate → 2 ADP + Carbamoyl phosphate + L-glutamate(1-) + 2 H+ + phosphate | cytosol | 6.3.5.5 | (411486.3.peg.2523 and 411486.3.peg.2524) or 411486.3.peg.457 | -
aspartate carbamoyltransferase | L-aspartate(1-) + Carbamoyl phosphate → N-Carbamoyl-L-aspartate + H+ + phosphate | cytosol | 2.1.3.2 | 411486.3.peg.335 | -
Dihydroorotase | (S)-dihydroorotate + H2O ⇌ N-Carbamoyl-L-aspartate + H+ | cytosol | 3.5.2.3 | 411486.3.peg.3195 | -
CTP Synthase (Glutamine) | ATP + L-glutamine + H2O + UTP → ADP + CTP + L-glutamate(1-) + 2 H+ + phosphate | cytosol | 6.3.4.2 | 411486.3.peg.2525 | -
dihydoorotic acid dehydrogenase (quinone8) | (S)-dihydroorotate + Ubiquinone-8 → Orotate + Ubiquinol-8 | cytosol | - | 411486.3.peg.2486 and 411486.3.peg.2487 | -
Orotidine-5-phosphate pyrophosphate phosphoribosyltransferase | Orotate + 5-Phospho-alpha-D-ribose 1-diphosphate → Orotidine 5-phosphate + Diphosphate | cytosol | - | 411486.3.peg.2485 | -
Orotidine-5-Phosphate Decarboxylase | H+ + Orotidine 5-phosphate → CO2 + UMP | cytosol | 4.1.1.23 | 411486.3.peg.2489 | -
dihydroorotic acid (menaquinone-8) | (S)-dihydroorotate + Menaquinone 8 → Menaquinol 8 + Orotate | cytosol | - | 411486.3.peg.2486 and 411486.3.peg.2487 | -
Fumarate dependent DHORD | (S)-dihydroorotate + Fumarate → Orotate + Succinate | cytosol | 1.3.98.1 | - | -
(S)-Dihydroorotateoxygen oxidoreductase | (S)-dihydroorotate + O2 → Hydrogen peroxide + Orotate | cytosol | 1.3.99.11 | 411486.3.peg.2486 and 411486.3.peg.2487 | -
Uridine Kinase (ATP:Uridine) | ATP + Uridine → ADP + H+ + UMP | cytosol | 2.7.1.213, 2.7.1.48 | 411486.3.peg.337 | -
uridine kinase (GTP:Uridine) | GTP + Uridine → GDP + H+ + UMP | cytosol | 2.7.1.48 | 411486.3.peg.337 | -
Urik3 | ITP(3-) + Uridine → H+ + IDP(3-) + UMP | cytosol | 2.7.1.48 | 411486.3.peg.337 | -
uridine kinase (dTTP:Uridine) | dTTP + Uridine → dTDP + H+ + UMP | cytosol | - | - | -
yUMP synthetase | alpha-D-Ribose 5-phosphate + uracil ⇌ H2O + Pseudouridine 5-phosphate | cytosol | - | (411486.3.peg.1087 and 411486.3.peg.1959 and 411486.3.peg.1963 and 411486.3.peg.2253 and 411486.3.peg.462 and 411486.3.peg.830) or (411486.3.peg.1959 and 411486.3.peg.1963 and 411486.3.peg.48) | -

Genes: 411486.3.peg.335, 411486.3.peg.2523, 411486.3.peg.2524, 411486.3.peg.457, 411486.3.peg.2525, 411486.3.peg.2486, 411486.3.peg.2487, 411486.3.peg.3195, 411486.3.peg.2489, 411486.3.peg.2485, 411486.3.peg.337, 411486.3.peg.1087, 411486.3.peg.1959, 411486.3.peg.1963, 411486.3.peg.2253, 411486.3.peg.462, 411486.3.peg.830, 411486.3.peg.48

Subsystem: Pyrimidine synthesis